Model Exported from COBRA Toolbox (emilpaulitz/PCM): MetaCyc:D-galactose detoxification
Organism: an organism or community that the file does not name
3 reactions and 1 gene.

reaction | equation | compartment | EC | gene rule | PMID
UDPG epimerase | UDP-Glucose <-> UDP-alpha-D-galactose | chloroplast | 5.1.3.2 | ATSah_0_2G39230 | -
UTP:alpha-D-galactose-1-phosphate uridylyltransferase | Uridine triphosphate + alpha-D-Galactose 1-phosphate <-> Diphosphate, Pyrophosphate + UDP-alpha-D-galactose + H+, proton | chloroplast | 2.7.7.10, 2.7.7.64 | - | -
ATP:alpha-D-galactose 1-phosphotransferase | Adenosine 5-triphosphate + H+, proton + alpha-D-Galactose <-> Adenosine 5-diphosphate + alpha-D-Galactose 1-phosphate | chloroplast | 2.7.1.6 | - | -